SRR9220240.asm1 (Gibbons-Lab/2021_microbiome_course_data): Tyrosine, Tryptophan, and Phenylalanine Metabolism
Organism: an organism or community that the file does not name
26 reactions and 38 genes.
The model file names no subsystems; reactions are grouped by the subsystem or pathway that their identifiers have in BiGG, VMH, KEGG or MetaCyc, so a group may be only a fragment of its pathway.

1. 3-deoxy-D-arabino-heptulosonate 7-phosphate synthetase, EC 2.5.1.54
   D-Erythrose 4-phosphate + H2O + Phosphoenolpyruvate → 2-Dehydro-3-deoxy-D-arabino-heptonate 7-phosphate + Phosphate  (cytosol)
   Genes: k141_1021_49 or k141_494_104 or k141_505_264

2. 3-dehydroquinate synthase, EC 4.2.3.4
   2-Dehydro-3-deoxy-D-arabino-heptonate 7-phosphate → 3-Dehydroquinate + Phosphate  (cytosol)
   Genes: k141_1497_41 or k141_929_150

3. 3-dehydroquinate dehydratase, irreversible, EC 4.2.1.10
   3-Dehydroquinate → 3-Dehydroshikimate + H2O  (cytosol)
   Genes: k141_1021_56 or k141_1497_41 or k141_505_276

4. Shikimate dehydrogenase, EC 1.1.1.25, 1.1.1.282
   3-Dehydroshikimate + H+ + NADPH ⇌ NADP+ + Shikimate  (cytosol)
   Genes: k141_1497_41 or k141_282_45 or k141_505_277

5. Shikimate kinase, EC 2.7.1.71
   ATP + Shikimate → ADP + H+ + Shikimate 5-phosphate  (cytosol)
   Genes: k141_1497_41 or k141_2020_160 or k141_929_149 or k141_929_150

6. 3-phosphoshikimate 1-carboxyvinyltransferase, EC 2.5.1.19
   Phosphoenolpyruvate + Shikimate 5-phosphate ⇌ 5-O-(1-Carboxyvinyl)-3-phosphoshikimate + Phosphate  (cytosol)
   Genes: k141_1497_41

7. Chorismate synthase, EC 4.2.3.5
   5-O-(1-Carboxyvinyl)-3-phosphoshikimate → Chorismate + Phosphate  (cytosol)
   Genes: k141_1183_54

8. Anthranilate synthase, EC 4.1.3.27
   Chorismate + L-Glutamine → Anthranilate + L-Glutamate + H+ + Pyruvate  (cytosol)
   Genes: k141_345_98 or k141_345_99 or k141_929_173 or (k141_1087_219 and k141_345_99) or (k141_345_98 and k141_345_99) or (k141_345_99 and k141_929_173) or (k141_505_159 and k141_929_173)

9. Anthranilate phosphoribosyltransferase, EC 2.4.2.18
   Anthranilate + 5-Phospho-alpha-D-ribose 1-diphosphate → Diphosphate + N-(5-Phospho-D-ribosyl)anthranilate  (cytosol)
   Genes: k141_345_98 or k141_345_99

10. Phosphoribosylanthranilate isomerase (irreversible), EC 5.3.1.24
   N-(5-Phospho-D-ribosyl)anthranilate → 1-(2-Carboxyphenylamino)-1-deoxy-D-ribulose 5-phosphate  (cytosol)
   Genes: k141_1087_218 or k141_345_97

11. Indole-3-glycerol-phosphate synthase, EC 4.1.1.48
   1-(2-Carboxyphenylamino)-1-deoxy-D-ribulose 5-phosphate + H+ → C'-(3-Indolyl)-glycerol 3-phosphate + CO2 + H2O  (cytosol)
   Genes: k141_345_97 or k141_929_173

12. Tryptophan synthase (indoleglycerol phosphate), EC 4.2.1.20
   C'-(3-Indolyl)-glycerol 3-phosphate + L-Serine → Glyceraldehyde 3-phosphate + H2O + L-Tryptophan  (cytosol)
   Genes: k141_345_95 or k141_345_96 or (k141_345_95 and k141_345_96)

13. Tryptophanase (L-tryptophan), EC 4.1.99.1
   H2O + L-Tryptophan ⇌ Indole + Ammonium + Pyruvate  (cytosol)
   Genes: k141_1097_44

14. Tryptophan synthase (indole), EC 4.2.1.122, 4.2.1.20
   Indole + L-Serine → H2O + L-Tryptophan  (cytosol)
   Genes: k141_345_96 or (k141_345_95 and k141_345_96)

15. Tryptophan synthase (indoleglycerol phosphate), EC 4.1.2.8, 4.2.1.20
   C'-(3-Indolyl)-glycerol 3-phosphate → Glyceraldehyde 3-phosphate + Indole  (cytosol)
   Genes: k141_345_95 or k141_345_96 or (k141_345_95 and k141_345_96)

16. Phenylalanine transaminase, EC 2.6.1.1, 2.6.1.5, 2.6.1.57, 2.6.1.9
   2-Oxoglutarate + L-Phenylalanine ⇌ L-Glutamate + Phenylpyruvate  (cytosol)
   Genes: k141_1086_130 or k141_1087_221 or k141_1183_18 or k141_1183_93 or k141_1497_61 or k141_1720_8 or k141_1864_27 or k141_505_347 or k141_510_27 or k141_934_48 or k141_943_47

17. Tyrosine transaminase, EC 2.6.1.1, 2.6.1.5, 2.6.1.57, 2.6.1.9
   2-Oxoglutarate + L-Tyrosine ⇌ 3-(4-Hydroxyphenyl)pyruvate + L-Glutamate  (cytosol)
   Genes: k141_1086_130 or k141_1087_221 or k141_1183_18 or k141_1183_93 or k141_1497_61 or k141_1720_8 or k141_1864_27 or k141_505_347 or k141_510_27 or k141_934_48

18. Tyrosine transaminase  irreversible, EC 2.6.1.1, 2.6.1.5, 2.6.1.57, 2.6.1.9
   3-(4-Hydroxyphenyl)pyruvate + L-Glutamate → 2-Oxoglutarate + L-Tyrosine  (cytosol)
   Genes: k141_1183_93 or k141_934_48 or k141_943_47

19. Chorismate mutase, EC 5.4.99.5
   Chorismate → Prephenate  (cytosol)
   Genes: k141_1021_50 or k141_1021_51

20. Prephenate dehydrogenase, EC 1.3.1.12
   NAD+ + Prephenate → 3-(4-Hydroxyphenyl)pyruvate + CO2 + NADH  (cytosol)
   Genes: k141_1021_50

21. Prephenate dehydratase, EC 4.2.1.51, 4.2.1.91
   H+ + Prephenate → CO2 + H2O + Phenylpyruvate  (cytosol)
   Genes: k141_1021_51

22. Indole 3 pyruvate decarboxylase, EC 4.1.1.43, 4.1.1.74
   H+ + Indolepyruvate ⇌ CO2 + Indole 3 acetaldehyde  (cytosol)
   Genes: k141_820_2

23. Aldehyde dehydrogenase  indole 3 acetaldehyde  NADP, EC 1.2.1.5
   H2O + Indole 3 acetaldehyde + NADP+ → 2 H+ + Indole 3 acetate + NADPH  (cytosol)
   Genes: k141_409_104

24. Quinate dehydrogenase, EC 1.1.1.24, 1.1.1.282
   NAD+ + Quinate → 3-Dehydroquinate + H+ + NADH  (cytosol)
   Genes: k141_505_277

25. Quinate dehydrogenase (NADP)
   NADP+ + Quinate → 3-Dehydroquinate + H+ + NADPH  (cytosol)
   Genes: k141_505_277

26. Phospho-L-tyrosine phosphatase (periplasmic)
   H2O + Phosphotyrosine → Phosphate + L-Tyrosine  (periplasm)
   Genes: k141_934_50

Genes: k141_409_104, k141_345_98, k141_345_99, k141_929_173, k141_1087_219, k141_505_159, k141_1021_50, k141_1021_51, k141_1183_54, k141_1021_49, k141_494_104, k141_505_264, k141_1497_41, k141_929_150, k141_1021_56, k141_505_276, k141_345_97, k141_820_2, k141_1086_130, k141_1087_221, k141_1183_18, k141_1183_93, k141_1497_61, k141_1720_8, k141_1864_27, k141_505_347, k141_510_27, k141_934_48, k141_943_47, k141_1087_218, k141_505_277, k141_282_45, k141_2020_160, k141_929_149, k141_1097_44, k141_345_95, k141_345_96, k141_934_50